beta-Lactam resistance - Bacillus pumilus SH-B9
KEGG pathway bpus01501
Organism: Bacillus pumilus SH-B9 (Prokaryotes > Bacteria > Bacilli > Bacillus)
The steps and any description are KEGG's general ones. This genome's genes are matched to them by orthology.
Class: Human Diseases > Drug resistance: antimicrobial

Interactions and regulation (reference wiring, genes placed by orthology):
Key: -> activation, -| inhibition, => induced expression, =| repressed expression, --- binding, -+- dissociation, ..> indirect effect, -/- lost interaction, ... state change.
UP12_11805 [oxa] -| beta-Lactam antibiotics
beta-Lactam antibiotics -| UP12_10010 [mrcA]; UP12_05145 [pbp2A]
beta-Lactam antibiotics -> UP12_05690 [oppA] group (UP12_05690 [oppA], UP12_05695 [oppB], UP12_05700 [oppC], UP12_05705 [oppD], UP12_05710 [oppF]) (indirect effect)
UP12_05690 [oppA] group -> UP12_01000 [nagZ] (indirect effect)

Genes:
UP12_01000: hypothetical protein [K01207; EC 3.2.1.52]
UP12_05690: ABC transporter substrate-binding protein [K15580]
UP12_05695: peptide ABC transporter permease [K15581]
UP12_05700: diguanylate cyclase [K15582]
UP12_05705: peptide ABC transporter ATP-binding protein [K15583]
UP12_05710: peptide ABC transporter ATP-binding protein [K10823]
UP12_10010: peptidase [K05366; EC 2.4.99.28, 3.4.16.4]
UP12_05145: penicillin-binding protein [K12555; EC 2.4.99.28, 3.4.16.4]
UP12_11805: beta-lactamase [K17838; EC 3.5.2.6]
